# Cardiolipin Biosynthesis CL(i-12:0/a-13:0/i-20:0/i-15:0)[rac] (SMP0408471)

Organism: Mus musculus
Category: Metabolite Pathway / Metabolic

## Summary
Cardiolipin (CL) is an important component of the inner mitochondrial membrane where it constitutes about 20% of the total lipid composition. It is essential for the optimal function of numerous enzymes that are involved in mitochondrial energy metabolism (Wikipedia). Cardiolipin biosynthesis occurs mainly in the mitochondria, but there also exists an alternative synthesis route for CDP-diacylglycerol that takes place in the endoplasmic reticulum. This second route may supplement this pathway. All membrane-localized enzymes are coloured dark green in the image. First, dihydroxyacetone phosphate (or glycerone phosphate) from glycolysis is used by the cytosolic enzyme glycerol-3-phosphate dehydrogenase [NAD(+)] to synthesize sn-glycerol 3-phosphate. Second, the mitochondrial outer membrane enzyme glycerol-3-phosphate acyltransferase esterifies an acyl-group to the sn-1 position of sn-glycerol 3-phosphate to form 1-acyl-sn-glycerol 3-phosphate (lysophosphatidic acid or LPA). Third, the enzyme 1-acyl-sn-glycerol-3-phosphate acyltransferase converts LPA into phosphatidic acid (PA or 1,2-diacyl-sn-glycerol 3-phosphate) by esterifying an acyl-group to the sn-2 position of the glycerol backbone. PA is then transferred to the inner mitochondrial membrane to continue cardiolipin synthesis. Fourth, magnesium-dependent phosphatidate cytidylyltransferase catalyzes the conversion of PA into CDP-diacylglycerol. Fifth, CDP-diacylglycerol--glycerol-3-phosphate 3-phosphatidyltransferase synthesizes phosphatidylglycerophosphate (PGP). Sixth, phosphatidylglycerophosphatase and protein-tyrosine phosphatase dephosphorylates PGP to form phosphatidylglycerol (PG). Last, cardiolipin synthase catalyzes the synthesis of cardiolipin by transferring a phosphatidyl group from a second CDP-diacylglycerol to PG. It requires a divalent metal cation cofactor.

## References
PMID 3027100, PMID 3755721, PMID 3015943, PMID 1721057, PMID 16682971, PMID 16141072